One subsystem of Lactobacillus parabuchneri strain FAM23280 (Tjmoutinho/Lactobacillus), a genome-scale metabolic model of Lentilactobacillus parabuchneri: 4 reactions and 3 genes.
The model file names no subsystems; reactions are grouped by the subsystem or pathway that their identifiers have in BiGG, VMH, KEGG or MetaCyc, so a group may be only a fragment of its pathway.

reaction | equation | compartment | EC | gene rule | PMID
rxn04779 | H2O + H+ + Cyromazine <-> NH3 + N-Cyclopropylammeline | cytosol | 3.5.4.- | 152331__SBML_DOT SBML_DOT__peg_._181 | -
rxn04780 | H2O + H+ + N-Cyclopropylammeline <-> NH3 + N-Cyclopropylammelide | cytosol | 3.5.4.- | 152331__SBML_DOT SBML_DOT__peg_._181 | -
rxn04781 | H2O + H+ + N-Cyclopropylammelide <-> Cyanuric acid + Cyclopropylamine | cytosol | 3.5.4.- | 152331__SBML_DOT SBML_DOT__peg_._181 | -
biuret amidohydrolase | H2O + Biuret <-> NH3 + Allophanate | cytosol | 3.5.1.84 | 152331__SBML_DOT SBML_DOT__peg_._195 | -

Subsystem: Atrazine degradation